Marvinbryantia_formatexigens_I_52_DSM_14469 (opencobra/cobratoolbox): Pentose and glucuronate interconversions
Organism: Marvinbryantia formatexigens
16 reactions and 20 genes.

- L-arabinitol + NADP+ <-> L-arabinose + H+ + NADPH in the cytosol. L-arabinitol:NADP oxidoreductase, encoded by (478749.5.peg.1543 and 478749.5.peg.1727) or 478749.5.peg.1549 or 478749.5.peg.1715.
- L-arabinose <-> L-Ribulose in the cytosol. L-arabinose isomerase (EC 5.3.1.4, 5.3.1.5), encoded by 478749.5.peg.2801.
- D-Altronate -> 2-Dehydro-3-deoxy-D-gluconate + H2O in the cytosol. altronate hydrolase (EC 4.2.1.7), encoded by 478749.5.peg.3722.
- 2-Dehydro-3-deoxy-D-gluconate + ATP -> 2-Dehydro-3-deoxy-D-gluconate 6-phosphate + ADP + H+ in the cytosol. 2-dehydro-3-deoxygluconokinase (EC 2.7.1.178, 2.7.1.45), encoded by 478749.5.peg.1451 or 478749.5.peg.164.
- D-glucuronate <-> D-Fructuronate in the cytosol. glucuronate isomerase (D-glucuronate) (EC 5.3.1.12), encoded by 478749.5.peg.160 or 478749.5.peg.1692.
- D-Mannonate + NAD+ <-> D-Fructuronate + H+ + NADH in the cytosol. Mannonate oxidoreductase (EC 1.1.1.57), encoded by 478749.5.peg.163.
- D-Galacturonate <-> D-Tagaturonate in the cytosol. glucuronate isomerase (D-galacturonate) (EC 5.3.1.12), encoded by 478749.5.peg.160 or 478749.5.peg.1692.
- D-Altronate + NAD+ <-> H+ + NADH + D-Tagaturonate in the cytosol. tagaturonate reductase (EC 1.1.1.58), encoded by 478749.5.peg.3723.
- D-Mannonate -> 2-Dehydro-3-deoxy-D-gluconate + H2O in the cytosol. D-mannonate hydrolyase (EC 4.2.1.8), encoded by 478749.5.peg.151.
- L-Ribulose 5-phosphate <-> L-Xylulose 5-phosphate in the cytosol. L-ribulose-5-phosphate 3-epimerase, encoded by 478749.5.peg.2567.
- L-Ribulose 5-phosphate <-> D-xylulose 5-phosphate(2-) in the cytosol. L-ribulose-phosphate 4-epimerase (EC 5.1.3.4), encoded by 478749.5.peg.2799.
- ATP + L-xylulose <-> ADP + H+ + L-Xylulose 1-phosphate in the cytosol. Rhamnulokinase, encoded by 478749.5.peg.1406.
- H2O + 2 NAD+ + UDPglucose <-> 3 H+ + 2 NADH + UDP-D-glucuronate in the cytosol. UDPglucoseNAD+ oxidoreductase, encoded by 478749.5.peg.2381 or 478749.5.peg.3782 or 478749.5.peg.4305.
- aldehydo-D-xylose <-> D-xylulose in the cytosol. xylose isomerase (EC 5.3.1.5), no gene assigned.
- 3-dehydro-L-gulonate + NADP+ <-> (4R,5S)-4,5,6-trihydroxy-2,3-dioxohexanoate + H+ + NADPH in the cytosol. 3-Dehydro-L-gulonate:NAD+ 2-oxidoreductase, encoded by 478749.5.peg.590.
- (4R,5S)-4,5,6-trihydroxy-2,3-dioxohexanoate + H+ + NADH -> 3-dehydro-L-gulonate + NAD+ in the cytosol. 2,3 dioxo-L-gulonate reductase (EC 1.1.1.130), encoded by 478749.5.peg.590.

Genes: 478749.5.peg.590, 478749.5.peg.1543, 478749.5.peg.1727, 478749.5.peg.1549, 478749.5.peg.1715, 478749.5.peg.3722, 478749.5.peg.2801, 478749.5.peg.1451, 478749.5.peg.164, 478749.5.peg.160, 478749.5.peg.1692, 478749.5.peg.163, 478749.5.peg.151, 478749.5.peg.2567, 478749.5.peg.2799, 478749.5.peg.1406, 478749.5.peg.3723, 478749.5.peg.2381, 478749.5.peg.3782, 478749.5.peg.4305